AGORA2 Staphylococcus epidermidis VCU028: Vitamin B2 metabolism
Organism: Staphylococcus epidermidis VCU028
12 reactions and 14 genes.

1. 3,4-Dihydroxy-2-butanone-4-phosphate synthase, EC 4.1.99.12
   D-ribulose 5-phosphate(2-) → 3,4-dihydroxy-2-butanone 4-phosphate + Formate + H+  (cytosol)
   Genes: 904317.3.462_6.peg

2. riboflavin synthase, EC 2.5.1.9
   4-(1-D-Ribitylamino)-5-aminouracil + 3,4-dihydroxy-2-butanone 4-phosphate → 6,7-Dimethyl-8-(1-D-ribityl)lumazine + 2 H2O + phosphate  (cytosol)
   Genes: 904317.3.461_8.peg

3. riboflavin synthase, EC 2.5.1.9
   2 6,7-Dimethyl-8-(1-D-ribityl)lumazine → 4-(1-D-Ribitylamino)-5-aminouracil + Riboflavin  (cytosol)
   Genes: 904317.3.463_10.peg

4. Riboflavin Kinase, EC 2.7.1.26
   ATP + Riboflavin → ADP + FMN + H+  (cytosol)
   Genes: 904317.3.861_19_17.peg

5. FMN Adenylyltransferase, EC 2.7.7.2
   ATP + FMN + H+ → FAD + Diphosphate  (cytosol)
   Genes: 904317.3.861_19_17.peg

6. diaminohydroxyphosphoribosylaminopryrimidine deaminase (25drapp), EC 3.5.4.26
   2,5-Diamino-6-(ribosylamino)-4-(3H)-pyrimidinone 5-phosphate + H2O + H+ → 5-Amino-6-(5-phosphoribosylamino)uracil + Ammonium  (cytosol)
   Genes: 904317.3.464_2_5.peg

7. 5-amino-6-(5-phosphoribosylamino)uracil reductase, EC 1.1.1.193
   5-Amino-6-(5-phosphoribosylamino)uracil + H+ + NADPH → 5-Amino-6-(5-phosphoribitylamino)uracil + NADP+  (cytosol)
   Genes: 904317.3.464_2_5.peg

8. pyrimidine phosphatase, EC 3.1.3.-
   5-Amino-6-(5-phosphoribitylamino)uracil + H2O → 4-(1-D-Ribitylamino)-5-aminouracil + phosphate  (cytosol)
   Genes: 904317.3.120.peg

9. Ferroxidase, EC 1.16.3.1
   4 Fe2+ + 4 H+ + O2 → 4 Fe3+ + 2 H2O  (cytosol)
   Genes: SEVCU028_RS05450

10. GTP cyclohydrolase II, EC 3.5.4.25
   GTP + 3 H2O → 2,5-Diamino-6-hydroxy-4-(5-phosphoribosylamino)-pyrimidine + Formate + 2 H+ + Diphosphate  (cytosol)
   Genes: 904317.3.462_6.peg

11. diaminohydroxyphosphoribosylaminopyrimidine deaminase, EC 3.5.4.26
   2,5-Diamino-6-hydroxy-4-(5-phosphoribosylamino)-pyrimidine + H2O + H+ → 5-Amino-6-(5-phosphoribosylamino)uracil + Ammonium  (cytosol)
   Genes: SEVCU028_RS09190 and SEVCU028_RS09190

12. GTP diphosphokinase, EC 2.7.6.5
   ATP + GTP → AMP + Guanosine 3-diphosphate 5-triphosphate + H+  (cytosol)
   Genes: SEVCU028_RS09765 or (SEVCU028_RS04265 or EQW00_RS06100 [WP_001832683.1] or SEVCU028_RS01025 or EQW00_RS02425 [WP_002438184.1] or yjbM [WP_001829266.1])